Polycyclic aromatic hydrocarbon degradation in Limosilactobacillus reuteri
Subsystem of Lactobacillus reuteri strain 111v (Tjmoutinho/Lactobacillus), a genome-scale metabolic model of Limosilactobacillus reuteri. It holds 3 reactions and 2 genes.
The model file names no subsystems; reactions are grouped by the subsystem or pathway that their identifiers have in BiGG, VMH, KEGG or MetaCyc, so a group may be only a fragment of its pathway.

reaction | equation | compartment | EC | gene rule | PMID
rxn03921 | H2O + NAD + 1-Hydroxy-2-naphthaldehyde ⇌ NADH + 2 H+ + 1-Hydroxy-2-naphthoate | cytosol | 1.2.1.- | 1598_._329_._peg_._653 | -
rxn07609 | H2O + 2-Hydroxy-6-oxo-6-(2-carboxyphenyl)-hexa-2,4-dienoate ⇌ H+ + Oxopent-4-enoate + Phthalate | cytosol | 3.7.1.- | 1598_._329_._peg_._218 | -
2-formylbenzoate:NAD+ oxidoreductase | H2O + NAD + o-Formylbenzoic acid ⇌ NADH + 2 H+ + Phthalate | cytosol | 1.2.1.78 | 1598_._329_._peg_._653 | -

Genes: 1598_._329_._peg_._653, 1598_._329_._peg_._218